AGORA2 Clostridium sp 7 3 54FAA: Nucleotide salvage pathway
Organism: Clostridium sp 7 3 54FAA
4 reactions and 4 genes.

reaction | equation | compartment | EC | gene rule | PMID
Adenine Phosphoribosyltransferase | Adenine + 5-Phospho-alpha-D-ribose 1-diphosphate → AMP + Diphosphate | cytosol | 2.4.2.7, 2.4.2.8 | HMPREF1020_RS22710 or HMPREF1020_RS27015 | -
Guanine Phosphoribosyltransferase | Guanine + 5-Phospho-alpha-D-ribose 1-diphosphate → GMP + Diphosphate | cytosol | 2.4.2.22, 2.4.2.7, 2.4.2.8 | HMPREF1020_RS21950 | -
Hypoxanthine Phosphoribosyltransferase (Hypoxanthine) | Hypoxanthine + 5-Phospho-alpha-D-ribose 1-diphosphate → IMP + Diphosphate | cytosol | 2.4.2.8 | HMPREF1020_RS21950 | -
uracil phosphoribosyltransferase | 5-Phospho-alpha-D-ribose 1-diphosphate + uracil → Diphosphate + UMP | cytosol | 2.4.2.9 | unknown gene and HMPREF1020_RS17175 | -

Genes: HMPREF1020_RS22710, HMPREF1020_RS27015, HMPREF1020_RS21950, HMPREF1020_RS17175